A KEGG organism pathway
Organism: Halanaerobium praevalens (Prokaryotes > Bacteria > Clostridia > Halanaerobium)
Genes are placed on KEGG's reference pathway by orthology. The organism may not use every step.

Reaction sequence 1:
1) alpha-D-Glucose => alpha-D-Glucose 6-phosphate. ATP + alpha-D-Glucose <=> ADP + alpha-D-Glucose 6-phosphate (R01786, EC 2.7.1.2). Catalysed by glucokinase: Hprae_0586.
2) alpha-D-Glucose 6-phosphate <=> D-Fructose 6-phosphate (R13199, EC 5.3.1.9). Catalysed by glucose-6-phosphate isomerase: Hprae_0246.
3) D-Fructose 6-phosphate => D-Fructose 1,6-bisphosphate. ATP + D-Fructose 6-phosphate <=> ADP + D-Fructose 1,6-bisphosphate (R00756, EC 2.7.1.11). Catalysed by 6-phosphofructokinase 1: Hprae_1576.
4) D-Fructose 1,6-bisphosphate <=> Glycerone phosphate + D-Glyceraldehyde 3-phosphate (R01068, EC 4.1.2.13). Catalysed by fructose-bisphosphate aldolase, class II: Hprae_1980.
5) Glycerone phosphate <=> D-Glyceraldehyde 3-phosphate. D-Glyceraldehyde 3-phosphate <=> Glycerone phosphate (R01015, EC 5.3.1.1). Catalysed by triosephosphate isomerase (TIM): Hprae_0596.
6) D-Glyceraldehyde 3-phosphate <=> 3-Phospho-D-glyceroyl phosphate. D-Glyceraldehyde 3-phosphate + Orthophosphate + NAD+ <=> 3-Phospho-D-glyceroyl phosphate + NADH + H+ (R01061, EC 1.2.1.12). Catalysed by glyceraldehyde 3-phosphate dehydrogenase (phosphorylating): Hprae_0594.
7) 3-Phospho-D-glyceroyl phosphate <=> 3-Phospho-D-glycerate. ATP + 3-Phospho-D-glycerate <=> ADP + 3-Phospho-D-glyceroyl phosphate (R01512, EC 2.7.2.3). Catalysed by phosphoglycerate kinase: Hprae_0595.
8) 3-Phospho-D-glycerate <=> 2-Phospho-D-glycerate. 2-Phospho-D-glycerate <=> 3-Phospho-D-glycerate (R01518, EC 5.4.2.11, 5.4.2.12). Catalysed by 2,3-bisphosphoglycerate-dependent phosphoglycerate mutase: Hprae_1475; 2,3-bisphosphoglycerate-independent phosphoglycerate mutase: Hprae_0597.
9) 2-Phospho-D-glycerate <=> Phosphoenolpyruvate. 2-Phospho-D-glycerate <=> Phosphoenolpyruvate + H2O (R00658, EC 4.2.1.11). Catalysed by enolase 1/2/3: Hprae_0598.
10) Phosphoenolpyruvate => Pyruvate. ATP + Pyruvate <=> ADP + Phosphoenolpyruvate (R00200, EC 2.7.1.40). Catalysed by pyruvate kinase: Hprae_1575.

Reaction sequence 2 (genes listed for only part of it):
1) Pyruvate + Thiamin diphosphate => 2-(alpha-Hydroxyethyl)thiamine diphosphate. Reaction R00014. No gene is listed for this step.
2) 2-(alpha-Hydroxyethyl)thiamine diphosphate + Enzyme N6-(lipoyl)lysine => [Dihydrolipoyllysine-residue acetyltransferase] S-acetyldihydrolipoyllysine + Thiamin diphosphate. Reaction R03270. No gene is listed for this step.
3) [Dihydrolipoyllysine-residue acetyltransferase] S-acetyldihydrolipoyllysine => Acetyl-CoA + Enzyme N6-(dihydrolipoyl)lysine. Reaction R02569. No gene is listed for this step.
Alternative to steps 1-3: Pyruvate => Acetyl-CoA. Pyruvate + CoA + NAD+ <=> Acetyl-CoA + CO2 + NADH + H+ (R00209, EC 1.2.1.104). Catalysed by dihydrolipoyl dehydrogenase: Hprae_1118, Hprae_1858. Alternatively: 2 Reduced ferredoxin + Acetyl-CoA + CO2 + 2 H+ <=> 2 Oxidized ferredoxin + Pyruvate + CoA (R01196, EC 1.2.7.1, 1.2.7.11). Catalysed by pyruvate ferredoxin oxidoreductase alpha subunit: Hprae_0077; pyruvate ferredoxin oxidoreductase beta subunit: Hprae_0078; pyruvate ferredoxin oxidoreductase delta subunit: Hprae_0076; pyruvate ferredoxin oxidoreductase gamma subunit: Hprae_0075; 2-oxoglutarate/2-oxoacid ferredoxin oxidoreductase subunit alpha: Hprae_0511, Hprae_1349; 2-oxoglutarate/2-oxoacid ferredoxin oxidoreductase subunit beta: Hprae_0512, Hprae_1348; pyruvate-ferredoxin/flavodoxin oxidoreductase: Hprae_2074. Alternatively: Pyruvate + CoA + Oxidized flavodoxin <=> Acetyl-CoA + CO2 + Reduced flavodoxin (R10866, EC 1.2.8.1). Catalysed by pyruvate-ferredoxin/flavodoxin oxidoreductase: Hprae_2074.
4) Enzyme N6-(dihydrolipoyl)lysine => Enzyme N6-(lipoyl)lysine. Enzyme N6-(dihydrolipoyl)lysine + NAD+ <=> Enzyme N6-(lipoyl)lysine + NADH + H+ (R07618, EC 1.8.1.4). Catalysed by dihydrolipoyl dehydrogenase: Hprae_1118, Hprae_1858.

Reaction sequence 3:
1) L-Serine => O-Acetyl-L-serine. L-Serine + Acetyl-CoA <=> O-Acetyl-L-serine + CoA (R00586, EC 2.3.1.30). Catalysed by serine O-acetyltransferase: Hprae_2081.
2) O-Acetyl-L-serine + Hydrogen sulfide => L-Cysteine. O-Acetyl-L-serine + Hydrogen sulfide <=> L-Cysteine + Acetate (R00897, EC 2.5.1.47). Catalysed by cysteine synthase: Hprae_2080.

Reaction sequence 4:
1) Acetyl-CoA <=> Acetyl phosphate. Acetyl-CoA + Orthophosphate <=> CoA + Acetyl phosphate (R00230, EC 2.3.1.8). Catalysed by phosphate acetyltransferase: Hprae_0772.
2) Acetyl phosphate <=> Acetate. ATP + Acetate <=> ADP + Acetyl phosphate (R00315, EC 2.7.2.1). Catalysed by acetate kinase: Hprae_0079, Hprae_0773.

Reaction sequence 5 (genes listed for only part of it):
1) beta-D-Glucose 6-phosphate => D-Glucono-1,5-lactone 6-phosphate. beta-D-Glucose 6-phosphate + NADP+ <=> D-Glucono-1,5-lactone 6-phosphate + NADPH + H+ (R02736, EC 1.1.1.363, 1.1.1.49). Catalysed by glucose-6-phosphate 1-dehydrogenase: Hprae_0525. Alternatively: beta-D-Glucose 6-phosphate + NAD+ <=> D-Glucono-1,5-lactone 6-phosphate + NADH + H+ (R10907, EC 1.1.1.363). Catalysed by glucose-6-phosphate 1-dehydrogenase: Hprae_0525.
2) D-Glucono-1,5-lactone 6-phosphate => 6-Phospho-D-gluconate. Reaction R02035. No gene is listed for this step.
3) 6-Phospho-D-gluconate => D-Ribulose 5-phosphate. 6-Phospho-D-gluconate + NADP+ <=> D-Ribulose 5-phosphate + CO2 + NADPH + H+ (R01528, EC 1.1.1.44). Catalysed by 6-phosphogluconate dehydrogenase: Hprae_0523. Alternatively: 6-Phospho-D-gluconate + NAD+ <=> D-Ribulose 5-phosphate + CO2 + NADH + H+ (R10221, EC 1.1.1.343). Catalysed by 6-phosphogluconate dehydrogenase: Hprae_0523.
4) D-Ribulose 5-phosphate <=> D-Xylulose 5-phosphate (R01529, EC 5.1.3.1). Catalysed by ribulose-phosphate 3-epimerase: Hprae_0755.
5) From the product of step 3: D-Ribulose 5-phosphate <=> D-Ribose 5-phosphate. D-Ribose 5-phosphate <=> D-Ribulose 5-phosphate (R01056, EC 5.3.1.6). Catalysed by ribose 5-phosphate isomerase A: Hprae_1267.
6) D-Ribose 5-phosphate + D-Xylulose 5-phosphate <=> Sedoheptulose 7-phosphate + D-Glyceraldehyde 3-phosphate. Sedoheptulose 7-phosphate + D-Glyceraldehyde 3-phosphate <=> D-Ribose 5-phosphate + D-Xylulose 5-phosphate (R01641, EC 2.2.1.1). Catalysed by transketolase: Hprae_1249.
7) Sedoheptulose 7-phosphate + D-Glyceraldehyde 3-phosphate <=> D-Erythrose 4-phosphate + D-Fructose 6-phosphate. Reaction R08575. No gene is listed for this step.
8) D-Erythrose 4-phosphate + D-Xylulose 5-phosphate <=> D-Fructose 6-phosphate + D-Glyceraldehyde 3-phosphate. D-Fructose 6-phosphate + D-Glyceraldehyde 3-phosphate <=> D-Erythrose 4-phosphate + D-Xylulose 5-phosphate (R01067, EC 2.2.1.1). Catalysed by transketolase: Hprae_1249.
9) D-Fructose 6-phosphate <=> alpha-D-Glucose 6-phosphate. Reaction R13199 (Hprae_0246), as in step 2 of reaction sequence 1.
10) alpha-D-Glucose 6-phosphate <=> beta-D-Glucose 6-phosphate (R02739, EC 5.3.1.9). Catalysed by glucose-6-phosphate isomerase: Hprae_0246.

Reaction sequence 6 (genes listed for only part of it):
1) D-Gluconic acid => 2-Dehydro-3-deoxy-D-gluconate. Reaction R01538. No gene is listed for this step.
2) 2-Dehydro-3-deoxy-D-gluconate => 2-Dehydro-3-deoxy-6-phospho-D-gluconate. ATP + 2-Dehydro-3-deoxy-D-gluconate <=> ADP + 2-Dehydro-3-deoxy-6-phospho-D-gluconate (R01541, EC 2.7.1.45). Catalysed by 2-dehydro-3-deoxygluconokinase: Hprae_0867.
3) 2-Dehydro-3-deoxy-6-phospho-D-gluconate <=> D-Glyceraldehyde 3-phosphate + Pyruvate (R05605, EC 4.1.2.14). Catalysed by 2-dehydro-3-deoxyphosphogluconate aldolase / (4S)-4-hydroxy-2-oxoglutarate aldolase: Hprae_0866.
4) D-Glyceraldehyde 3-phosphate <=> 3-Phospho-D-glyceroyl phosphate. Reaction R01061 (Hprae_0594), as in step 6 of reaction sequence 1.
5) 3-Phospho-D-glyceroyl phosphate <=> 3-Phospho-D-glycerate. Reaction R01512 (Hprae_0595), as in step 7 of reaction sequence 1.

Further reactions:
Fumarate <=> (S)-Malate. (S)-Malate <=> Fumarate + H2O (R01082, EC 4.2.1.2). Catalysed by fumarate hydratase subunit alpha: Hprae_1846; fumarate hydratase subunit beta: Hprae_1845; fumarate hydratase, class II: Hprae_0480.
Crotonoyl-CoA <=> (S)-3-Hydroxybutanoyl-CoA. (S)-3-Hydroxybutanoyl-CoA <=> Crotonoyl-CoA + H2O (R03026, EC 4.2.1.150). Catalysed by short-chain-enoyl-CoA hydratase: Hprae_0111, Hprae_1549, Hprae_1982.
Acetoacetyl-CoA <=> Acetyl-CoA. 2 Acetyl-CoA <=> CoA + Acetoacetyl-CoA (R00238, EC 2.3.1.9). Catalysed by acetyl-CoA C-acetyltransferase: Hprae_0115, Hprae_1552.
(R)-3-Hydroxybutanoyl-CoA <=> Crotonoyl-CoA. (R)-3-Hydroxybutanoyl-CoA <=> Crotonoyl-CoA + H2O (R03027, EC 4.2.1.55). Catalysed by 3-hydroxybutyryl-CoA dehydratase: Hprae_0109.
D-Erythrose 4-phosphate + Glycerone phosphate => Sedoheptulose 1,7-bisphosphate. Sedoheptulose 1,7-bisphosphate <=> Glycerone phosphate + D-Erythrose 4-phosphate (R01829, EC 4.1.2.13). Catalysed by fructose-bisphosphate aldolase, class II: Hprae_1980.
Pyruvate => Phosphoenolpyruvate. ATP + Pyruvate + Orthophosphate <=> AMP + Phosphoenolpyruvate + Diphosphate (R00206, EC 2.7.9.1). Catalysed by pyruvate, orthophosphate dikinase: Hprae_1614.
Pyruvate => Oxaloacetate. ATP + Pyruvate + HCO3- <=> ADP + Orthophosphate + Oxaloacetate (R00344, EC 6.4.1.1). Catalysed by pyruvate carboxylase: Hprae_1101; pyruvate carboxylase subunit B: Hprae_1298.
Succinyl-CoA <=> 2-Oxoglutarate. 2 Reduced ferredoxin + Succinyl-CoA + CO2 + 2 H+ <=> 2 Oxidized ferredoxin + 2-Oxoglutarate + CoA (R01197, EC 1.2.7.11, 1.2.7.3). Catalysed by 2-oxoglutarate/2-oxoacid ferredoxin oxidoreductase subunit alpha: Hprae_0511, Hprae_1349; 2-oxoglutarate/2-oxoacid ferredoxin oxidoreductase subunit beta: Hprae_0512, Hprae_1348; 2-oxoglutarate ferredoxin oxidoreductase subunit delta: Hprae_1350; 2-oxoglutarate ferredoxin oxidoreductase subunit gamma: Hprae_1347.
Glycine => L-Serine. 5,10-Methylenetetrahydrofolate + Glycine + H2O <=> Tetrahydrofolate + L-Serine (R00945, EC 2.1.2.1). Catalysed by glycine hydroxymethyltransferase: Hprae_0583.
Hydroxypyruvate => D-Glycerate. D-Glycerate + NAD+ <=> Hydroxypyruvate + NADH + H+ (R01388, EC 1.1.1.29). Catalysed by glycerate dehydrogenase: Hprae_0315.
Glycine => Ammonia. Glycine + Tetrahydrofolate + NAD+ <=> 5,10-Methylenetetrahydrofolate + Ammonia + CO2 + NADH + H+ (R01221, EC 1.4.1.27). Catalysed by dihydrolipoyl dehydrogenase: Hprae_1118, Hprae_1858.
(S)-Malate <=> Pyruvate. (S)-Malate + NAD+ <=> Pyruvate + CO2 + NADH + H+ (R00214, EC 1.1.1.38). Catalysed by malate dehydrogenase (oxaloacetate-decarboxylating): Hprae_0757.
Formate + Tetrahydrofolate => 10-Formyltetrahydrofolate. Tetrahydrofolate + Formate + ATP <=> ADP + Orthophosphate + 10-Formyltetrahydrofolate (R00943, EC 6.3.4.3). Catalysed by formate--tetrahydrofolate ligase: Hprae_1727.
10-Formyltetrahydrofolate => 5,10-Methenyltetrahydrofolate. 5,10-Methenyltetrahydrofolate + H2O <=> 10-Formyltetrahydrofolate + H+ (R01655, EC 3.5.4.9). Catalysed by methylenetetrahydrofolate dehydrogenase (NADP+) / methenyltetrahydrofolate cyclohydrolase: Hprae_1566.
5,10-Methenyltetrahydrofolate => 5,10-Methylenetetrahydrofolate. 5,10-Methylenetetrahydrofolate + NADP+ <=> 5,10-Methenyltetrahydrofolate + NADPH (R01220, EC 1.5.1.5). Catalysed by methylenetetrahydrofolate dehydrogenase (NADP+) / methenyltetrahydrofolate cyclohydrolase: Hprae_1566.
Propanoyl-CoA => Propenoyl-CoA. Electron-transferring flavoprotein + Propanoyl-CoA <=> Reduced electron-transferring flavoprotein + Propenoyl-CoA (R04432, EC 1.3.8.1). Catalysed by butyryl-CoA dehydrogenase: Hprae_0112, Hprae_1547.
Dihydrolipoylprotein => Lipoylprotein. Dihydrolipoylprotein + NAD+ <=> Lipoylprotein + NADH + H+ (R03815, EC 1.8.1.4). Catalysed by dihydrolipoyl dehydrogenase: Hprae_1118, Hprae_1858.
D-Ribose 5-phosphate <=> 5-Phospho-alpha-D-ribose 1-diphosphate. ATP + D-Ribose 5-phosphate <=> AMP + 5-Phospho-alpha-D-ribose 1-diphosphate (R01049, EC 2.7.6.1). Catalysed by ribose-phosphate pyrophosphokinase: Hprae_1095, Hprae_1750.
L-Glutamate => L-threo-3-Methylaspartate. L-threo-3-Methylaspartate <=> L-Glutamate (R00262, EC 5.4.99.1). Catalysed by methylaspartate mutase sigma subunit: Hprae_1853; methylaspartate mutase epsilon subunit: Hprae_1851.
L-threo-3-Methylaspartate => Mesaconate. L-threo-3-Methylaspartate <=> Mesaconate + Ammonia (R03696, EC 4.3.1.2). Catalysed by methylaspartate ammonia-lyase: Hprae_1850.
Butanoyl-CoA => Crotonoyl-CoA. Butanoyl-CoA + FAD <=> FADH2 + Crotonoyl-CoA (R01175, EC 1.3.8.1). Catalysed by butyryl-CoA dehydrogenase: Hprae_0112, Hprae_1547.
(S)-3-Hydroxybutanoyl-CoA <=> Acetoacetyl-CoA. (S)-3-Hydroxybutanoyl-CoA + NADP+ <=> Acetoacetyl-CoA + NADPH + H+ (R01976, EC 1.1.1.157). Catalysed by 3-hydroxybutyryl-CoA dehydrogenase: Hprae_0110, Hprae_1550.
2-Oxoglutarate => Succinyl-CoA. 2-Oxoglutarate + CoA + NAD+ <=> Succinyl-CoA + CO2 + NADH + H+ (R08549, EC 1.2.1.105). Catalysed by dihydrolipoyl dehydrogenase: Hprae_1118, Hprae_1858.
alpha-D-Glucose 6-phosphate <=> beta-D-Fructose 6-phosphate (R02740, EC 5.3.1.9). Catalysed by glucose-6-phosphate isomerase: Hprae_0246.
L-Serine => Ammonia + Pyruvate. L-Serine <=> Pyruvate + Ammonia (R00220, EC 4.3.1.17, 4.3.1.19). Catalysed by L-serine dehydratase: Hprae_1186, Hprae_1187; threonine dehydratase: Hprae_0073.

The pathway described above: Carbon metabolism - Halanaerobium praevalens
KEGG pathway hpk01200
Class: Pathway map

Carbon metabolism is the most basic aspect of life. This map presents an overall view of central carbon metabolism, where the number of carbons is shown for each compound denoted by a circle, excluding a cofactor (CoA, CoM, THF, or THMPT) that is replaced by an asterisk. The map contains carbon utilization pathways of glycolysis (map00010), pentose phosphate pathway (map00030), and citrate cycle (map00020), and six known carbon fixation pathways (map00710 and map00720) as well as some pathways of methane metabolism (map00680). The six carbon fixation pathways are: (1) reductive pentose phosphate cycle (Calvin cycle) in plants and cyanobacteria that perform oxygenic photosynthesis, (2) reductive citrate cycle in photosynthetic green sulfur bacteria and some chemolithoautotrophs, (3) 3-hydroxypropionate bi-cycle in photosynthetic green nonsulfur bacteria, two variants of 4-hydroxybutyrate pathways in Crenarchaeota called (4) hydroxypropionate-hydroxybutyrate cycle and (5) dicarboxylate-hydroxybutyrate cycle, and (6) reductive acetyl-CoA pathway in methanogenic bacteria.

Modules complete in this genome:
Cysteine biosynthesis, serine => cysteine (M00021)
Glycolysis, core module involving three-carbon compounds (M00002)
PRPP biosynthesis, ribose-5P => PRPP (M00005)
Glycolysis (Embden-Meyerhof pathway), glucose => pyruvate (M00001)
Phosphate acetyltransferase-acetate kinase pathway, acetyl-CoA => acetate (M00579)
Pyruvate oxidation, pyruvate => acetyl-CoA (M00307)
